Calvin-Benson cycle in Arabidopsis thaliana
Subsystem of Arnold2014_fum2_Cntl_Loopless_Cyclic (HAHerrmann/FluxSamplingCol0Fum2), a genome-scale metabolic model of Arabidopsis thaliana. It holds 5 reactions and 19 genes.

- Erythrose 4-phosphate + Dihydroxyacetone phosphate → Sedoheptulose 1,7-bisphosphate in the chloroplast. SBP aldolase (EC 4.1.2.13), encoded by 4*(PDE345 or FBA5 or FBA8 or FBA2 or FBA4 or FBA1).
- Sedoheptulose 1,7-bisphosphate + H2O, water → Sedoheptulose 7-phosphate + Orthophosphate in the chloroplast. SBPase_h (EC 3.1.3.37), encoded by 2*(SBPASE).
- Ribulose 5-phosphate + Adenosine triphosphate → H+, proton + Ribulose 1,5-bisphosphate + Adenosine diphosphate in the chloroplast. Ru5P kinase (EC 2.7.1.19), encoded by 2*(PRK).
- 3-Phospho-D-glyceroyl phosphate + H+, proton + Nicotinamide adenine dinucleotide phosphate - reduced → Nicotinamide adenine dinucleotide phosphate + Glyceraldehyde 3-phosphate + Orthophosphate in the chloroplast. GAP dehydrogenase (EC 1.2.1.13), encoded by 4*(GAPA or GAPA-2) or (2*(GAPA or GAPA-2) and 2*(GAPB)). PMID 20516587.
- Ribulose 1,5-bisphosphate + H2O, water + CO2, carbon dioxide → 2 3-Phosphoglycerate + 2 H+, proton in the chloroplast. RuBisCO (EC 4.1.1.39), encoded by 8*(rbcL) and 8*(RBCS1B or RBCS2B or RBCS1A or RBCS3B).

Genes: 8*, rbcL, RBCS1B, RBCS2B, RBCS1A, RBCS3B, 4*, GAPA, GAPA-2, 2*, GAPB, PDE345, FBA5, FBA8, FBA2, FBA4, FBA1, SBPASE, PRK